One subsystem of EMBL GEMs Vibrio campbellii ATCC BAA 1116 ATCC BAA 1116 BB120, a genome-scale metabolic model of Vibrio campbellii ATCC BAA 1116 ATCC BAA 1116 BB120: 5 reactions and 3 genes.
The model file names no subsystems; reactions are grouped by the subsystem or pathway that their identifiers have in BiGG, VMH, KEGG or MetaCyc, so a group may be only a fragment of its pathway.

1. Nicotinate-mononucleotide adenylyltransferase, EC 6.3.5.1
   ATP + Deamino-NAD+ + L-Glutamine + H2O => AMP + L-Glutamate + H+ + Nicotinamide adenine dinucleotide + Diphosphate  (cytosol)
   Genes: WP_011999469.1

2. Nicotinamide ribonucleotide phosphohydrolase, EC 3.1.3.5
   H2O + NMN => Phosphate + N Ribosylnicotinamide C11H15N2O5  (cytosol)
   Genes: sucC [WP_005426700_1]

3. Purine nucleoside phosphorylase, EC 2.4.2.1
   Phosphate + N Ribosylnicotinamide C11H15N2O5 <=> H+ + Nicotinamide + Alpha-D-Ribose 1-phosphate  (cytosol)
   Genes: WP_012129635.1

4. Nucleotide phosphatase, EC 2.4.2.1
   H+ + Nicotinate + Alpha-D-Ribose 1-phosphate => Phosphate + Nicotinate D-ribonucleoside  (cytosol)

5. Nicotinate D-ribonucleotide synthase (ATP), EC 2.7.1.173
   ATP + Nicotinate D-ribonucleoside => ADP + H+ + Nicotinate D-ribonucleotide  (cytosol)
   Genes: sucC [WP_005426700_1]

Subsystem: NAD Metabolism